A KEGG organism pathway
Organism: Campylobacter jejuni subsp. jejuni NCTC 11168 = ATCC 700819 (Prokaryotes > Bacteria > Campylobacterota > Campylobacter)
The steps and any description are KEGG's general ones. This genome's genes are matched to them by orthology.

## Reaction sequence 1
1. Glycerone phosphate <=> D-Glyceraldehyde 3-phosphate. D-Glyceraldehyde 3-phosphate <=> Glycerone phosphate (R01015, EC 5.3.1.1). Catalysed by triosephosphate isomerase (TIM): tpiA (Cj1401c).
2. D-Glyceraldehyde 3-phosphate <=> 3-Phospho-D-glyceroyl phosphate. D-Glyceraldehyde 3-phosphate + Orthophosphate + NAD+ <=> 3-Phospho-D-glyceroyl phosphate + NADH + H+ (R01061, EC 1.2.1.12). Catalysed by glyceraldehyde 3-phosphate dehydrogenase (phosphorylating): gapA (Cj1403c).
3. 3-Phospho-D-glyceroyl phosphate <=> 3-Phospho-D-glycerate. ATP + 3-Phospho-D-glycerate <=> ADP + 3-Phospho-D-glyceroyl phosphate (R01512, EC 2.7.2.3). Catalysed by phosphoglycerate kinase: pgk (Cj1402c).
4. 3-Phospho-D-glycerate <=> 2-Phospho-D-glycerate. 2-Phospho-D-glycerate <=> 3-Phospho-D-glycerate (R01518, EC 5.4.2.12). Catalysed by 2,3-bisphosphoglycerate-independent phosphoglycerate mutase: pgm (Cj0434).
5. 2-Phospho-D-glycerate <=> Phosphoenolpyruvate. 2-Phospho-D-glycerate <=> Phosphoenolpyruvate + H2O (R00658, EC 4.2.1.11). Catalysed by enolase 1/2/3: eno (Cj1672c).
6. Phosphoenolpyruvate => Pyruvate. ATP + Pyruvate <=> ADP + Phosphoenolpyruvate (R00200, EC 2.7.1.40). Catalysed by pyruvate kinase: pyk (Cj0392c).

## Reaction sequence 2
1. D-Fructose 6-phosphate + D-Glyceraldehyde 3-phosphate <=> D-Erythrose 4-phosphate + D-Xylulose 5-phosphate (R01067, EC 2.2.1.1). Catalysed by transketolase: tkt (Cj1645).
2. D-Erythrose 4-phosphate + D-Fructose 6-phosphate <=> Sedoheptulose 7-phosphate + D-Glyceraldehyde 3-phosphate. Sedoheptulose 7-phosphate + D-Glyceraldehyde 3-phosphate <=> D-Erythrose 4-phosphate + D-Fructose 6-phosphate (R08575, EC 2.2.1.2). Catalysed by transaldolase: tal (Cj0281c).
3. Sedoheptulose 7-phosphate + D-Glyceraldehyde 3-phosphate <=> D-Ribose 5-phosphate + D-Xylulose 5-phosphate (R01641, EC 2.2.1.1). Catalysed by transketolase: tkt.
4. D-Xylulose 5-phosphate <=> D-Ribulose 5-phosphate. D-Ribulose 5-phosphate <=> D-Xylulose 5-phosphate (R01529, EC 5.1.3.1). Catalysed by ribulose-phosphate 3-epimerase: rep (Cj0451).
5. D-Ribulose 5-phosphate <=> D-Ribose 5-phosphate. D-Ribose 5-phosphate <=> D-Ribulose 5-phosphate (R01056, EC 5.3.1.6). Catalysed by ribose 5-phosphate isomerase B: rpiB (Cj0925).

## Reaction sequence 3
1. 3-Phospho-D-glycerate => 3-Phosphonooxypyruvate. 3-Phospho-D-glycerate + NAD+ <=> 3-Phosphonooxypyruvate + NADH + H+ (R01513, EC 1.1.1.95). Catalysed by D-3-phosphoglycerate dehydrogenase / 2-oxoglutarate reductase: serA (Cj0891c).
2. 3-Phosphonooxypyruvate => O-Phospho-L-serine. O-Phospho-L-serine + 2-Oxoglutarate <=> 3-Phosphonooxypyruvate + L-Glutamate (R04173, EC 2.6.1.52). Catalysed by phosphoserine aminotransferase: serC (Cj0326).
3. O-Phospho-L-serine => L-Serine. O-Phospho-L-serine + H2O <=> L-Serine + Orthophosphate (R00582, EC 3.1.3.3). Catalysed by phosphoserine phosphatase: serB (Cj0282c).

## Reaction sequence 4
1. Oxaloacetate + Acetyl-CoA <=> Citrate. Citrate + CoA <=> Acetyl-CoA + H2O + Oxaloacetate (R00351, EC 2.3.3.1). Catalysed by citrate synthase: gltA (Cj1682c).
2. Citrate => Isocitrate. Citrate <=> cis-Aconitate + H2O (R01325, EC 4.2.1.3). Catalysed by aconitate hydratase 2 / 2-methylisocitrate dehydratase: acnB (Cj0835c). Then: Isocitrate <=> cis-Aconitate + H2O (R01900, EC 4.2.1.3). Catalysed by aconitate hydratase 2 / 2-methylisocitrate dehydratase: acnB. Alternatively: Citrate <=> Isocitrate (R01324, EC 4.2.1.3). Catalysed by aconitate hydratase 2 / 2-methylisocitrate dehydratase: acnB.
3. Isocitrate => 2-Oxoglutarate. Isocitrate + NADP+ <=> Oxalosuccinate + NADPH + H+ (R01899, EC 1.1.1.42). Catalysed by isocitrate dehydrogenase: icd (Cj0531). Then: Oxalosuccinate <=> 2-Oxoglutarate + CO2 (R00268, EC 1.1.1.42). Catalysed by isocitrate dehydrogenase: icd. Alternatively: Isocitrate + NADP+ <=> 2-Oxoglutarate + CO2 + NADPH + H+ (R00267, EC 1.1.1.42). Catalysed by isocitrate dehydrogenase: icd.

## Reaction sequence 5
1. L-Serine => O-Acetyl-L-serine. L-Serine + Acetyl-CoA <=> O-Acetyl-L-serine + CoA (R00586, EC 2.3.1.30). Catalysed by serine O-acetyltransferase: cysE (Cj0763c).
2. O-Acetyl-L-serine + Hydrogen sulfide => L-Cysteine. O-Acetyl-L-serine + Hydrogen sulfide <=> L-Cysteine + Acetate (R00897, EC 2.5.1.47). Catalysed by cysteine synthase: cysM (Cj0912c).

## Reaction sequence 6
1. Acetyl-CoA <=> Acetyl phosphate. Acetyl-CoA + Orthophosphate <=> CoA + Acetyl phosphate (R00230, EC 2.3.1.8). Catalysed by phosphate acetyltransferase: pta (Cj0688).
2. Acetyl phosphate <=> Acetate. ATP + Acetate <=> ADP + Acetyl phosphate (R00315, EC 2.7.2.1). Catalysed by acetate kinase: ackA (Cj0689).

## Reaction sequence 7 (genes listed for only part of it)
1. CO2 + D-Ribulose 1,5-bisphosphate => 3-Phospho-D-glycerate. Reaction R00024. No gene is listed for this step.
2. 3-Phospho-D-glycerate <=> 3-Phospho-D-glyceroyl phosphate. Reaction R01512 (pgk), as in step 3 of reaction sequence 1.
3. 3-Phospho-D-glyceroyl phosphate <=> D-Glyceraldehyde 3-phosphate. Reaction R01061 (gapA), as in step 2 of reaction sequence 1.
4. D-Glyceraldehyde 3-phosphate <=> Glycerone phosphate. Reaction R01015 (tpiA), as in step 1 of reaction sequence 1.
5. D-Glyceraldehyde 3-phosphate + Glycerone phosphate <=> D-Fructose 1,6-bisphosphate. D-Fructose 1,6-bisphosphate <=> Glycerone phosphate + D-Glyceraldehyde 3-phosphate (R01068, EC 4.1.2.13). Catalysed by fructose-bisphosphate aldolase, class II: fba (Cj0597).
6. D-Fructose 1,6-bisphosphate => D-Fructose 6-phosphate. D-Fructose 1,6-bisphosphate + H2O <=> D-Fructose 6-phosphate + Orthophosphate (R00762, EC 3.1.3.11). Catalysed by fructose-1,6-bisphosphatase I: fbp (Cj0840c).
7. D-Fructose 6-phosphate + D-Glyceraldehyde 3-phosphate <=> D-Erythrose 4-phosphate + D-Xylulose 5-phosphate. Reaction R01067 (tkt), as in step 1 of reaction sequence 2.
8. D-Erythrose 4-phosphate + Glycerone phosphate => Sedoheptulose 1,7-bisphosphate. Sedoheptulose 1,7-bisphosphate <=> Glycerone phosphate + D-Erythrose 4-phosphate (R01829, EC 4.1.2.13). Catalysed by fructose-bisphosphate aldolase, class II: fba.
9. From the product of step 7: D-Erythrose 4-phosphate + D-Fructose 6-phosphate <=> Sedoheptulose 7-phosphate + D-Glyceraldehyde 3-phosphate. Reaction R08575 (tal), as in step 2 of reaction sequence 2.
10. From the product of step 8: Sedoheptulose 1,7-bisphosphate => Sedoheptulose 7-phosphate. Reaction R01845. No gene is listed for this step.
11. Sedoheptulose 7-phosphate + D-Glyceraldehyde 3-phosphate <=> D-Ribose 5-phosphate + D-Xylulose 5-phosphate. Reaction R01641 (tkt), as in step 3 of reaction sequence 2.
12. D-Ribose 5-phosphate <=> D-Ribulose 5-phosphate. Reaction R01056 (rpiB), as in step 5 of reaction sequence 2.
13. From the product of step 11: D-Xylulose 5-phosphate <=> D-Ribulose 5-phosphate. Reaction R01529 (rep), as in step 4 of reaction sequence 2.
14. D-Ribulose 5-phosphate => D-Ribulose 1,5-bisphosphate. Reaction R01523. No gene is listed for this step.

## Reaction sequence 8 (genes listed for only part of it)
1. Acetyl-CoA + Oxaloacetate <=> Citrate. Reaction R00351 (gltA), as in step 1 of reaction sequence 4.
2. Citrate => Isocitrate. Reaction R01325 (acnB), as in step 2 of reaction sequence 4. Then: Reaction R01900 (acnB), as in step 2 of reaction sequence 4. Alternatively: Reaction R01324 (acnB), as in step 2 of reaction sequence 4.
3. Isocitrate => 2-Oxoglutarate. Reaction R01899 (icd), as in step 3 of reaction sequence 4. Then: Reaction R00268 (icd), as in step 3 of reaction sequence 4. Alternatively: Reaction R00267 (icd), as in step 3 of reaction sequence 4.
4. 2-Oxoglutarate + Enzyme N6-(lipoyl)lysine => [Dihydrolipoyllysine-residue succinyltransferase] S-succinyldihydrolipoyllysine. Reaction R00621 then R03316 or R01700. No gene is listed for this step.
5. [Dihydrolipoyllysine-residue succinyltransferase] S-succinyldihydrolipoyllysine => Succinyl-CoA + Enzyme N6-(dihydrolipoyl)lysine. Reaction R02570. No gene is listed for this step.
6. Enzyme N6-(dihydrolipoyl)lysine => Enzyme N6-(lipoyl)lysine. Reaction R07618. No gene is listed for this step.
* Alternative to steps 4-5: 2-Oxoglutarate <=> Succinyl-CoA. 2 Reduced ferredoxin + Succinyl-CoA + CO2 + 2 H+ <=> 2 Oxidized ferredoxin + 2-Oxoglutarate + CoA (R01197, EC 1.2.7.11, 1.2.7.3). Catalysed by 2-oxoglutarate/2-oxoacid ferredoxin oxidoreductase subunit alpha: oorA (Cj0536); 2-oxoglutarate/2-oxoacid ferredoxin oxidoreductase subunit beta: oorB (Cj0537); 2-oxoglutarate ferredoxin oxidoreductase subunit delta: oorD (Cj0535); 2-oxoglutarate ferredoxin oxidoreductase subunit gamma: oorC (Cj0538).
7. Succinyl-CoA <=> Succinate. ATP + Succinate + CoA <=> ADP + Orthophosphate + Succinyl-CoA (R00405, EC 6.2.1.5). Catalysed by succinyl-CoA synthetase alpha subunit: sucD (Cj0534); succinyl-CoA synthetase beta subunit: sucC (Cj0533).
8. Succinate <=> Fumarate. Quinone + Succinate <=> Hydroquinone + Fumarate (R02164, EC 1.3.5.1). Catalysed by succinate dehydrogenase iron-sulfur subunit: sdhB (Cj0438); succinate dehydrogenase cytochrome b subunit: sdhC (Cj0439).
9. Fumarate <=> (S)-Malate. (S)-Malate <=> Fumarate + H2O (R01082, EC 4.2.1.2). Catalysed by fumarate hydratase, class II: fumC (Cj1364c).
10. (S)-Malate => Oxaloacetate. (S)-Malate + NAD+ <=> Oxaloacetate + NADH + H+ (R00342, EC 1.1.1.37). Catalysed by malate dehydrogenase: mdh (Cj0532). Alternatively: (S)-Malate + Quinone <=> Oxaloacetate + Hydroquinone (R00361, EC 1.1.5.4). Catalysed by malate dehydrogenase (quinone): mqo (Cj0393c).

## Reaction sequence 9 (genes listed for only part of it)
1. Acetyl-CoA <=> Pyruvate. 2 Reduced ferredoxin + Acetyl-CoA + CO2 + 2 H+ <=> 2 Oxidized ferredoxin + Pyruvate + CoA (R01196, EC 1.2.7.1, 1.2.7.11). Catalysed by 2-oxoglutarate/2-oxoacid ferredoxin oxidoreductase subunit alpha: oorA; 2-oxoglutarate/2-oxoacid ferredoxin oxidoreductase subunit beta: oorB; pyruvate-ferredoxin/flavodoxin oxidoreductase: Cj1476c. Alternatively: Pyruvate + CoA + Oxidized flavodoxin <=> Acetyl-CoA + CO2 + Reduced flavodoxin (R10866, EC 1.2.8.1). Catalysed by pyruvate-ferredoxin/flavodoxin oxidoreductase: Cj1476c.
2. Pyruvate => Phosphoenolpyruvate. Reaction R00199 or R00206. No gene is listed for this step.
3. Phosphoenolpyruvate => Oxaloacetate. Reaction R00345. No gene is listed for this step.
* Alternative to steps 2-3: Pyruvate => Oxaloacetate. ATP + Pyruvate + HCO3- <=> ADP + Orthophosphate + Oxaloacetate (R00344, EC 6.4.1.1). Catalysed by pyruvate carboxylase subunit A: pycA (Cj1037c); pyruvate carboxylase subunit B: pycB (Cj0933c).
4. Oxaloacetate <=> (S)-Malate. Reaction R00342 (mdh), as in step 10 of reaction sequence 8.
5. (S)-Malate <=> Fumarate. Reaction R01082 (fumC), as in step 9 of reaction sequence 8.
6. Fumarate <=> Succinate. Reaction R02164 (sdhB, sdhC), as in step 8 of reaction sequence 8.
7. Succinate <=> Succinyl-CoA. Reaction R00405 (sucD, sucC), as in step 7 of reaction sequence 8.
8. Succinyl-CoA <=> 2-Oxoglutarate. Reaction R01197 (oorA, oorB, oorD, oorC), as in the alternative to steps 4-5 of reaction sequence 8.
9. 2-Oxoglutarate <=> Isocitrate. Reaction R00267 (icd), as in step 3 of reaction sequence 4.
10. Isocitrate => cis-Aconitate. Reaction R01900 (acnB), as in step 2 of reaction sequence 4.
11. cis-Aconitate => Citrate. Reaction R01325 (acnB), as in step 2 of reaction sequence 4.
12. Citrate => (3S)-Citryl-CoA. Reaction R01322. No gene is listed for this step.
13. (3S)-Citryl-CoA => Oxaloacetate + Acetyl-CoA. Reaction R00354. No gene is listed for this step.

## Further reactions
* Acetyl-CoA => Malonyl-CoA. ATP + Acetyl-CoA + HCO3- <=> ADP + Orthophosphate + Malonyl-CoA (R00742, EC 6.4.1.2). Catalysed by acetyl-CoA carboxylase, biotin carboxylase subunit: accC (Cj1290c); acetyl-CoA carboxylase carboxyl transferase subunit alpha: accA (Cj0443); acetyl-CoA carboxylase carboxyl transferase subunit beta: accD (Cj0127c); acetyl-CoA carboxylase biotin carboxyl carrier protein: accB (Cj1291c).
* alpha-D-Glucose 6-phosphate <=> D-Fructose 6-phosphate (R13199, EC 5.3.1.9). Catalysed by glucose-6-phosphate isomerase: pgi (Cj1535c).
* Hydrogen peroxide => Oxygen. 2 Hydrogen peroxide <=> Oxygen + 2 H2O (R00009, EC 1.11.1.6). Catalysed by catalase: katA (Cj1385).
* Glycine => L-Serine. 5,10-Methylenetetrahydrofolate + Glycine + H2O <=> Tetrahydrofolate + L-Serine (R00945, EC 2.1.2.1). Catalysed by glycine hydroxymethyltransferase: glyA (Cj0402).
* (S)-Malate <=> Pyruvate. (S)-Malate + NAD+ <=> Pyruvate + CO2 + NADH + H+ (R00214, EC 1.1.1.38). Catalysed by malate dehydrogenase (oxaloacetate-decarboxylating): Cj1287c.
* Acetate => Acetyl-CoA. ATP + Acetate + CoA <=> AMP + Diphosphate + Acetyl-CoA (R00235, EC 6.2.1.1). Catalysed by acetyl-CoA synthetase: acs (Cj1537c).
* 10-Formyltetrahydrofolate => 5,10-Methenyltetrahydrofolate. 5,10-Methenyltetrahydrofolate + H2O <=> 10-Formyltetrahydrofolate + H+ (R01655, EC 3.5.4.9). Catalysed by methylenetetrahydrofolate dehydrogenase (NADP+) / methenyltetrahydrofolate cyclohydrolase: folD (Cj0855).
* 5,10-Methenyltetrahydrofolate => 5,10-Methylenetetrahydrofolate. 5,10-Methylenetetrahydrofolate + NADP+ <=> 5,10-Methenyltetrahydrofolate + NADPH (R01220, EC 1.5.1.5). Catalysed by methylenetetrahydrofolate dehydrogenase (NADP+) / methenyltetrahydrofolate cyclohydrolase: folD.
* 5,10-Methylenetetrahydrofolate => 5-Methyltetrahydrofolate. 5-Methyltetrahydrofolate + NAD+ <=> 5,10-Methylenetetrahydrofolate + NADH + H+ (R07168, EC 1.5.1.54). Catalysed by methylenetetrahydrofolate reductase (NADH): metF (Cj1202).
* Oxaloacetate => Phosphoenolpyruvate. ATP + Oxaloacetate <=> ADP + Phosphoenolpyruvate + CO2 (R00341, EC 4.1.1.49). Catalysed by phosphoenolpyruvate carboxykinase (ATP): pckA (Cj0932c).
* (S)-Malate <=> Pyruvate + CO2. (S)-Malate + NADP+ <=> Pyruvate + CO2 + NADPH + H+ (R00216, EC 1.1.1.40). Catalysed by malate dehydrogenase (oxaloacetate-decarboxylating)(NADP+): Cj1287c.
* D-Ribose 5-phosphate <=> 5-Phospho-alpha-D-ribose 1-diphosphate. ATP + D-Ribose 5-phosphate <=> AMP + 5-Phospho-alpha-D-ribose 1-diphosphate (R01049, EC 2.7.6.1). Catalysed by ribose-phosphate pyrophosphokinase: prsA (Cj0918c).
* (Z)-But-2-ene-1,2,3-tricarboxylate <=> (2S,3R)-3-Hydroxybutane-1,2,3-tricarboxylate. (2S,3R)-3-Hydroxybutane-1,2,3-tricarboxylate <=> (Z)-But-2-ene-1,2,3-tricarboxylate + H2O (R04425, EC 4.2.1.99). Catalysed by aconitate hydratase 2 / 2-methylisocitrate dehydratase: acnB.
* alpha-D-Glucose 6-phosphate <=> beta-D-Fructose 6-phosphate (R02740, EC 5.3.1.9). Catalysed by glucose-6-phosphate isomerase: pgi.
* L-Serine => Ammonia + Pyruvate. L-Serine <=> Pyruvate + Ammonia (R00220, EC 4.3.1.17, 4.3.1.19). Catalysed by L-serine dehydratase: sdaA (Cj1624c); threonine dehydratase: ilvA (Cj0828c).
* Formate => CO2. Formate + NAD+ <=> H+ + CO2 + NADH (R00519, EC 1.17.1.9). Catalysed by formate dehydrogenase major subunit: fdhA (Cj1511c); formate dehydrogenase iron-sulfur subunit: fdhB (Cj1510c); formate dehydrogenase subunit gamma: fdhC (Cj1509c).

This pathway is Carbon metabolism - Campylobacter jejuni subsp. jejuni NCTC 11168 = ATCC 700819.
KEGG pathway cje01200
Class: Pathway map

Carbon metabolism is the most basic aspect of life. This map presents an overall view of central carbon metabolism, where the number of carbons is shown for each compound denoted by a circle, excluding a cofactor (CoA, CoM, THF, or THMPT) that is replaced by an asterisk. The map contains carbon utilization pathways of glycolysis (map00010), pentose phosphate pathway (map00030), and citrate cycle (map00020), and six known carbon fixation pathways (map00710 and map00720) as well as some pathways of methane metabolism (map00680). The six carbon fixation pathways are: (1) reductive pentose phosphate cycle (Calvin cycle) in plants and cyanobacteria that perform oxygenic photosynthesis, (2) reductive citrate cycle in photosynthetic green sulfur bacteria and some chemolithoautotrophs, (3) 3-hydroxypropionate bi-cycle in photosynthetic green nonsulfur bacteria, two variants of 4-hydroxybutyrate pathways in Crenarchaeota called (4) hydroxypropionate-hydroxybutyrate cycle and (5) dicarboxylate-hydroxybutyrate cycle, and (6) reductive acetyl-CoA pathway in methanogenic bacteria.

## Modules complete in this genome
* Serine biosynthesis, glycerate-3P => serine (M00020)
* Cysteine biosynthesis, serine => cysteine (M00021)
* Citrate cycle, first carbon oxidation, oxaloacetate => 2-oxoglutarate (M00010)
* Glycolysis, core module involving three-carbon compounds (M00002)
* PRPP biosynthesis, ribose-5P => PRPP (M00005)
* Pentose phosphate pathway, non-oxidative phase, fructose-6P => ribose-5P (M00007)
* Phosphate acetyltransferase-acetate kinase pathway, acetyl-CoA => acetate (M00579)
* Pyruvate oxidation, pyruvate => acetyl-CoA (M00307)
